C_leptum (behzadk/ParaGEM): Murein Biosynthesis
Organism: an organism or community that the file does not name
3 reactions and 1 gene.
The model file names no subsystems; reactions are grouped by the subsystem or pathway that their identifiers have in BiGG, VMH, KEGG or MetaCyc, so a group may be only a fragment of its pathway.

reaction | equation | compartment | EC | gene rule | PMID
Murein polymerizing transglycosylase | 2 Undecaprenyl-diphospho-N-acetylmuramoyl-(N-acetylglucosamine)-L-ala-D-glu-meso-2,6-diaminopimeloyl-D-ala-D-ala [cytosol] -> 2 H+ [cytosol] + 2 Undecaprenyl diphosphate [cytosol] + Two linked disacharide pentapeptide murein units (uncrosslinked, middle of chain) [periplasm] | several | - | EDO60600_1 | -
Murein D,D-carboxypeptidase (murein5p5p) (periplasm) | H2O + Two linked disacharide pentapeptide murein units (uncrosslinked, middle of chain) -> D-Alanine + Two linked disacharide pentapeptide and tetrapeptide murein units (uncrosslinked, middle of chain) | periplasm | 3.4.16.4 | - | -
Murein D,D-carboxypeptidase (murein5p4p) (periplasm) | H2O + Two linked disacharide pentapeptide and tetrapeptide murein units (uncrosslinked, middle of chain) -> D-Alanine + Two linked disacharide tetrapeptide murein units (uncrosslinked, middle of chain) | periplasm | 3.4.16.4 | - | -